Path2Models BMID000000142038: Purine metabolism
Organism: Blochmannia vafer (strain BVAF)
40 reactions and 35 genes.
The model assigns no subsystems; reactions are grouped by the KEGG pathway of their KEGG reaction, so a group may be only a fragment of its pathway. Arrows are two-way because the pipeline did not curate directions.

- pyruvate + ATP <-> H(+) + ADP + phosphoenolpyruvate in the intracellular. ATP:pyruvate 2-O-phosphotransferase (EC 2.7.1.40), encoded by BVAF_451 or BVAF_535. KEGG R00200.
- H(+) + pyruvate + GTP <-> H(+) + GDP(2-) + phosphoenolpyruvate in the intracellular. GTP:pyruvate 2-O-phosphotransferase (EC 2.7.1.40), encoded by BVAF_451 or BVAF_535. KEGG R00430.
- thioredoxin + GDP(2-) <-> thioredoxin disulfide + H2O + dGDP in the intracellular. 2'-Deoxyguanosine 5'-diphosphate:oxidized-thioredoxin 2'-oxidoreductase (EC 1.17.4.1), encoded by BVAF_479 or BVAF_480. KEGG R02019.
- dGDP + ADP <-> ATP + dGMP(2-) in the intracellular. ATP:dGMP phosphotransferase (EC 2.7.4.12, 2.7.4.8), encoded by BVAF_618. KEGG R02090.
- H(+) + ATP + dGDP <-> dGTP(3-) + ADP in the intracellular. ATP:dGDP phosphotransferase (EC 2.7.4.6), encoded by BVAF_535 or BVAF_451. KEGG R01857.
- diphosphate(3-) + DNA <-> dGTP(3-) + DNA in the intracellular. Deoxyguanosine 5'-triphosphate:DNA deoxynucleotidyltransferase (DNA-directed) (EC 2.7.7.7), encoded by BVAF_015 or BVAF_033 or BVAF_111 or BVAF_226 or BVAF_289 or BVAF_304 or BVAF_314 or BVAF_403 or BVAF_620. KEGG R00376.
- pyruvate + dGTP(3-) <-> H(+) + dGDP + phosphoenolpyruvate in the intracellular. dGTP:pyruvate 2-O-phosphotransferase (EC 2.7.1.40), encoded by BVAF_451 or BVAF_535. KEGG R01858.
- pyruvate + dATP <-> H(+) + dADP + phosphoenolpyruvate in the intracellular. dATP:pyruvate 2-O-phosphotransferase (EC 2.7.1.40), encoded by BVAF_451 or BVAF_535. KEGG R01138.
- ATP + dADP <-> dATP + ADP in the intracellular. ATP:dADP phosphotransferase (EC 2.7.4.6), encoded by BVAF_535 or BVAF_451. KEGG R01137.
- diphosphate(3-) + DNA <-> dATP + DNA in the intracellular. Deoxyadenosine 5'-triphosphate:DNA deoxynucleotidyltransferase (DNA-directed) (EC 2.7.7.7), encoded by BVAF_015 or BVAF_033 or BVAF_111 or BVAF_226 or BVAF_289 or BVAF_304 or BVAF_314 or BVAF_403 or BVAF_620. KEGG R00375.
- thioredoxin + ADP <-> thioredoxin disulfide + H2O + dADP in the intracellular. 2'-Deoxyadenosine 5'-diphosphate:oxidized-thioredoxin 2'-oxidoreductase (EC 1.17.4.1), encoded by BVAF_479 or BVAF_480. KEGG R02017.
- dADP + ADP <-> ATP + dAMP in the intracellular. ATP:dAMP phosphotransferase (EC 2.7.4.11, 2.7.4.3), encoded by BVAF_305. KEGG R01547.
- H(+) + IMP(2-) + L-aspartate(1-) + GTP <-> 2 H(+) + GDP(2-) + N(6)-(1,2-dicarboxylatoethyl)-AMP(4-) + phosphate in the intracellular. IMP:L-aspartate ligase (GDP-forming) (EC 6.3.4.4), encoded by BVAF_083. KEGG R01135.
- AMP + fumarate(2-) <-> N(6)-(1,2-dicarboxylatoethyl)-AMP(4-) in the intracellular. N6-(1,2-dicarboxyethyl)AMP AMP-lyase (fumarate-forming) (EC 4.3.2.2), encoded by BVAF_396. KEGG R01083.
- H(+) + GMP(3-) + ATP <-> GDP(2-) + ADP in the intracellular. ATP:GMP phosphotransferase (EC 2.7.4.8), encoded by BVAF_618. KEGG R00332.
- A 3'-phosphopolynucleotide + phosphate <-> GDP(2-) + A 3'-phosphopolynucleotide in the intracellular. polyribonucleotide:phosphate guanylyltransferase (EC 2.7.7.8), encoded by BVAF_109. KEGG R00439.
- A 3'-phosphopolynucleotide + phosphate <-> A 3'-phosphopolynucleotide + ADP in the intracellular. polyribonucleotide:phosphate adenylyltransferase (EC 2.7.7.8), encoded by BVAF_109. KEGG R00437.
- ATP + A 3'-phosphopolynucleotide <-> diphosphate(3-) + A 3'-phosphopolynucleotide in the intracellular. ATP:polynucleotide adenylyltransferase (EC 2.7.7.19, 2.7.7.48, 2.7.7.6), encoded by BVAF_217 or BVAF_558 or BVAF_559 or BVAF_619. KEGG R00435.
- A 3'-phosphopolynucleotide + GTP <-> diphosphate(3-) + A 3'-phosphopolynucleotide in the intracellular. GTP:RNA guanylyltransferase (DNA-directed) (EC 2.7.7.48, 2.7.7.6), encoded by BVAF_217 or BVAF_558 or BVAF_559 or BVAF_619. KEGG R00441.
- adenine + 5-phosphoribosyl diphosphate <-> diphosphate(3-) + AMP in the intracellular. AMP:diphosphate phospho-D-ribosyltransferase (EC 2.4.2.7, 2.4.2.8), encoded by BVAF_303. KEGG R00190.
- 2 H(+) + diphosphate(3-) + GMP(3-) + AMP <-> NH4(+) + 5'-xanthylate(2-) + ATP in the intracellular. Xanthosine-5'-phosphate:ammonia ligase (AMP-forming) (EC 6.3.4.1, 6.3.5.2), encoded by BVAF_528. KEGG R01230.
- 2 H(+) + urea + H2O <-> CO(2) + 2 NH4(+) in the intracellular. Urea amidohydrolase (EC 3.5.1.5), encoded by BVAF_524 or BVAF_525 or BVAF_526. KEGG R00131.
- H(+) + NADH(2-) + 5'-xanthylate(2-) <-> IMP(2-) + H2O + NAD(+) in the intracellular. IMP:NAD+ oxidoreductase (EC 1.1.1.205), encoded by BVAF_529. KEGG R01130.
- IMP(2-) + H2O <-> 5-formamido-1-(5-phospho-D-ribosyl)imidazole-4-carboxamide(2-) in the intracellular. IMP 1,2-hydrolase (decyclizing) (EC 2.1.2.3, 3.5.4.10), encoded by BVAF_557. KEGG R01127.
- 10-formyltetrahydrofolate(2-) + 5-amino-1-(5-phospho-D-ribosyl)imidazole-4-carboxamide(2-) <-> 5-formamido-1-(5-phospho-D-ribosyl)imidazole-4-carboxamide(2-) + (6S)-5,6,7,8-tetrahydrofolate in the intracellular. 10-Formyltetrahydrofolate:5'-phosphoribosyl-5-amino-4-imidazolecarboxamide formyltransferase (EC 2.1.2.3), encoded by BVAF_557. KEGG R04560.
- ATP + 5-amino-1-(5-phospho-D-ribosyl)imidazole-4-carboxamide(2-) + formate <-> 5-formamido-1-(5-phospho-D-ribosyl)imidazole-4-carboxamide(2-) + ADP + phosphate in the intracellular. 5-formaminoimidazole-4-carboxamide-1-beta-D-ribofuranosyl 5'-monophosphate synthetase (EC 6.3.4.-), encoded by BVAF_557. KEGG R06975.
- H(+) + N(2)-formyl-N(1)-(5-phospho-D-ribosyl)glycinamide(2-) + (6S)-5,6,7,8-tetrahydrofolate <-> 10-formyltetrahydrofolate(2-) + N(1)-(5-phospho-D-ribosyl)glycinamide(1-) in the intracellular. 10-Formyltetrahydrofolate:5'-phosphoribosylglycinamide formyltransferase (EC 2.1.2.2), encoded by BVAF_557. KEGG R04325.
- H2O + 5'-xanthylate(2-) + ATP + L-glutamine zwitterion <-> 2 H(+) + diphosphate(3-) + GMP(3-) + AMP + L-glutamate in the intracellular. Xanthosine-5'-phosphate:L-glutamine amido-ligase (AMP-forming) (EC 6.3.4.1, 6.3.5.2), encoded by BVAF_528. KEGG R01231.
- guanine + 5-phosphoribosyl diphosphate <-> diphosphate(3-) + GMP(3-) in the intracellular. GMP:diphosphate 5-phospho-alpha-D-ribosyltransferase (EC 2.4.2.22, 2.4.2.7, 2.4.2.8), encoded by BVAF_303. KEGG R01229.
- H(+) + ATP + sulfate <-> diphosphate(3-) + adenosine 5'-phosphosulfate in the intracellular. ATP:sulfate adenylyltransferase (EC 2.7.7.4), encoded by BVAF_163 or BVAF_164. KEGG R00529.
- H(+) + 3'-phosphoadenosine-5'-phosphosulfate + ADP <-> adenosine 5'-phosphosulfate + ATP in the intracellular. ATP:adenylylsulfate 3'-phosphotransferase (EC 2.7.1.25), encoded by BVAF_165 or BVAF_088. KEGG R00509.
- 5-phosphoribosyl diphosphate + 5-amino-4-imidazolecarboxyamide <-> diphosphate(3-) + 5-amino-1-(5-phospho-D-ribosyl)imidazole-4-carboxamide(2-) in the intracellular. 1-(5'-Phosphoribosyl)-5-amino-4-imidazolecarboxamide:pyrophosphate phosphoribosyltransferase (EC 2.4.2.7), encoded by BVAF_303. KEGG R04378.
- (2S)-2-[5-amino-1-(5-O-phosphonato-beta-D-ribosyl)imidazole-4-carboxamido]succinate <-> 5-amino-1-(5-phospho-D-ribosyl)imidazole-4-carboxamide(2-) + fumarate(2-) in the intracellular. 1-(5'-Phosphoribosyl)-5-amino-4-(N-succinocarboxamide)-imidazole AMP-lyase (EC 4.3.2.2), encoded by BVAF_396. KEGG R04559.
- H(+) + GTP + ADP <-> ATP + GDP(2-) in the intracellular. ATP:GDP phosphotransferase (EC 2.7.4.6, 2.7.4.8), encoded by BVAF_535 or BVAF_451. KEGG R00330.
- H(+) + AMP + 5-phosphoribosyl diphosphate <-> ATP + D-ribose 5-phosphate in the intracellular. ATP:D-ribose-5-phosphate diphosphotransferase (EC 2.7.6.1), encoded by BVAF_348. KEGG R01049.
- ATP + ADP <-> ATP + ADP in the intracellular. ATP:ADP phosphatransferase (EC 2.4.2.12, 2.7.4.6, 3.6.4.10), encoded by BVAF_535 or BVAF_451. KEGG R00124.
- AMP + ATP <-> 2 ADP in the intracellular. ATP:AMP phosphotransferase (EC 2.7.4.3), encoded by BVAF_305. KEGG R00127.
- H(+) + ATP + IDP <-> ITP(3-) + ADP in the intracellular. ATP:IDP phosphotransferase (EC 2.7.4.6), encoded by BVAF_535. KEGG R00722.
- 2 H(+) + 2 ADP <-> P(1),P(4)-bis(5'-adenosyl) tetraphosphate(4-) + H2O in the intracellular. P1,P4-bis(5'-adenosyl)-tetraphosphate nucleotidebisphosphohydrolase (EC 3.6.1.41), encoded by BVAF_126. KEGG R00125.
- dIDP + ATP <-> dITP + ADP in the intracellular. ATP:dIDP phosphotransferase (EC 2.7.4.6), encoded by BVAF_535. KEGG R03530.